iAN840m (opencobra/m_model_collection): Pyruvate metabolism
Organism: an organism or community that the file does not name
7 reactions and 6 genes.
The model file names no subsystems; reactions are grouped by the subsystem or pathway that their identifiers have in BiGG, VMH, KEGG or MetaCyc, so a group may be only a fragment of its pathway.

reaction | equation | compartment | EC | gene rule | PMID
ACALDi: acetaldehyde dehydrogenase (acetylating) | NAD+ + Acetaldehyde_C2H4O + CoA => Acetyl CoA + H_H + Nicotinamide adenine dinucleotide reduced | cytosol | - | adhE | -
ADHEr: Acetaldehyde_dehydrogenase | Acetyl CoA + 2 H_H + 2 Nicotinamide adenine dinucleotide reduced <=> Ethanol_C2H6O + 2 NAD+ + CoA | cytosol | - | adhE | -
PTAr: phosphotransacetylase | Acetyl CoA + Phosphate_HO4P <=> Acetyl phosphate + CoA | cytosol | 2.3.1.8 | pta | -
ACKr: acetate_kinase | Acetate_C2H3O2 + ATP_C10H12N5O13P3 <=> Acetyl phosphate + ADP_C10H12N5O10P2 | cytosol | 2.7.2.1, 2.7.2.15 | ackA | -
LDH_D: D lactate dehydrogenase | D Lactate + NAD+ <=> Pyruvate_C3H3O3 + H_H + Nicotinamide adenine dinucleotide reduced | cytosol | 1.1.1.28 | dld | -
PFL: pyruvate formate lyase | Pyruvate_C3H3O3 + CoA => Acetyl CoA + Formate_CH1O2 | cytosol | 2.3.1.54 | pflB | -
ACS: acetyl CoA synthetase | Acetate_C2H3O2 + ATP_C10H12N5O13P3 + CoA => Diphosphate_HO7P2 + Acetyl CoA + AMP_C10H12N5O7P | cytosol | 6.2.1.1 | acs | -